Cardiolipin Biosynthesis CL(22:5(4Z,7Z,10Z,13Z,16Z)/18:1(9Z)/22:5(4Z,7Z,10Z,13Z,16Z)/18:1(9Z)) (SMP0080110, PW081126)

Organism: Bos taurus
Category: Metabolic

Summary:
Cardiolipin (CL) is an important component of the inner mitochondrial membrane where it constitutes about 20% of the total lipid composition. It is essential for the optimal function of numerous enzymes that are involved in mitochondrial energy metabolism. (Wikipedia) Cardiolipin biosynthesis occurs mainly in the mitochondria, but there also exists an alternative synthesis route for CDP-diacylglycerol that takes place in the endoplasmic reticulum. This second route may supplement this pathway. All membrane-localized enzymes are coloured dark green in the image. First, dihydroxyacetone phosphate (or glycerone phosphate) from glycolysis is used by the cytosolic enzyme glycerol-3-phosphate dehydrogenase [NAD(+)] to synthesize sn-glycerol 3-phosphate. Second, the mitochondrial outer membrane enzyme glycerol-3-phosphate acyltransferase esterifies an acyl-group to the sn-1 position of sn-glycerol 3-phosphate to form 1-acyl-sn-glycerol 3-phosphate (lysophosphatidic acid or LPA). Third, the enzyme 1-acyl-sn-glycerol-3-phosphate acyltransferase converts LPA into phosphatidic acid (PA or 1,2-diacyl-sn-glycerol 3-phosphate) by esterifying an acyl-group to the sn-2 position of the glycerol backbone. PA is then transferred to the inner mitochondrial membrane to continue cardiolipin synthesis. Fourth, magnesium-dependent phosphatidate cytidylyltransferase catalyzes the conversion of PA into CDP-diacylglycerol. Fifth, CDP-diacylglycerol--glycerol-3-phosphate 3-phosphatidyltransferase synthesizes phosphatidylglycerophosphate (PGP). Sixth, phosphatidylglycerophosphatase and protein-tyrosine phosphatase dephosphorylates PGP to form phosphatidylglycerol (PG). Last, cardiolipin synthase catalyzes the synthesis of cardiolipin by transferring a phosphatidyl group from a second CDP-diacylglycerol to PG. It requires a divalent metal cation cofactor.

Proteins:
Glycerol-3-phosphate dehydrogenase [NAD(+)], cytoplasmic (GPD1, Q5EA88); Phosphatidate cytidylyltransferase 2 (CDS2, A0JNC1); Dihydroxyacetone phosphate acyltransferase (GNPAT, A4IF87); CDP-diacylglycerol--glycerol-3-phosphate 3-phosphatidyltransferase, mitochondrial (PGS1, Q2KJ28); CRLS1 protein (CRLS1, A5PJS7); Protein tyrosine phosphatase, mitochondrial 1 (PTPMT1, Q2NKZ7); 1-acyl-sn-glycerol-3-phosphate acyltransferase delta (AGPAT4, Q5E9R2)

Metabolites:
CDP-DG(22:5(4Z,7Z,10Z,13Z,16Z)/18:1(9Z)); CL(22:5(4Z,7Z,10Z,13Z,16Z)/18:1(9Z)/22:5(4Z,7Z,10Z,13Z,16Z)/18:1(9Z)); Coenzyme A; Cytidine monophosphate; Cytidine triphosphate; Dihydroxyacetone phosphate; Glycerol 3-phosphate; Hydrogen Ion; LPA(22:5(4Z,7Z,10Z,13Z,16Z)/0:0); NAD; NADH; Oleoyl-CoA; Osbondoyl-CoA; PA(22:5(4Z,7Z,10Z,13Z,16Z)/18:1(9Z)); PG(22:5(4Z,7Z,10Z,13Z,16Z)/18:1(9Z)); PGP(22:5(4Z,7Z,10Z,13Z,16Z)/18:1(9Z)); Phosphate; Pyrophosphate; Water

Steps:
1. NADH + Dihydroxyacetone phosphate + Hydrogen Ion => NAD + Glycerol 3-phosphate; enzyme: Glycerol-3-phosphate dehydrogenase [NAD(+)], cytoplasmic (GPD1)
2. Osbondoyl-CoA + Glycerol 3-phosphate => Coenzyme A + LPA(22:5(4Z,7Z,10Z,13Z,16Z)/0:0); enzyme: Dihydroxyacetone phosphate acyltransferase (GNPAT)
3. Oleoyl-CoA + LPA(22:5(4Z,7Z,10Z,13Z,16Z)/0:0) => Coenzyme A + PA(22:5(4Z,7Z,10Z,13Z,16Z)/18:1(9Z)); enzyme: 1-acyl-sn-glycerol-3-phosphate acyltransferase delta (AGPAT4)
4. Transport: PA(22:5(4Z,7Z,10Z,13Z,16Z)/18:1(9Z)) [Mitochondrial Outer Membrane] => PA(22:5(4Z,7Z,10Z,13Z,16Z)/18:1(9Z)) [Mitochondrial Inner Membrane]
5. PA(22:5(4Z,7Z,10Z,13Z,16Z)/18:1(9Z)) + Cytidine triphosphate => CDP-DG(22:5(4Z,7Z,10Z,13Z,16Z)/18:1(9Z)) + Pyrophosphate; enzyme: Phosphatidate cytidylyltransferase 2 (CDS2); EC 2.7.7.41
6. CDP-DG(22:5(4Z,7Z,10Z,13Z,16Z)/18:1(9Z)) + Glycerol 3-phosphate => Cytidine monophosphate + PGP(22:5(4Z,7Z,10Z,13Z,16Z)/18:1(9Z)); enzyme: CDP-diacylglycerol--glycerol-3-phosphate 3-phosphatidyltransferase, mitochondrial (PGS1); EC 2.7.8.5
7. Water + PGP(22:5(4Z,7Z,10Z,13Z,16Z)/18:1(9Z)) => PG(22:5(4Z,7Z,10Z,13Z,16Z)/18:1(9Z)) + Phosphate; enzyme: Protein tyrosine phosphatase, mitochondrial 1 (PTPMT1)
8. CDP-DG(22:5(4Z,7Z,10Z,13Z,16Z)/18:1(9Z)) + PG(22:5(4Z,7Z,10Z,13Z,16Z)/18:1(9Z)) => Cytidine monophosphate + CL(22:5(4Z,7Z,10Z,13Z,16Z)/18:1(9Z)/22:5(4Z,7Z,10Z,13Z,16Z)/18:1(9Z)); enzyme: CRLS1 protein (CRLS1)

Linked pathways:
Glycolysis via Dihydroxyacetone phosphate